JX_bin_31_pep (JianfengLiu1/Biohydrogen_GEMs_iMeta): genome-scale metabolic model of an organism or community that the file does not name
File JX_bin_31_pep.xml in the GitHub repository JianfengLiu1/Biohydrogen_GEMs_iMeta.

The model has 1007 reactions, 719 metabolites and 412 genes. Metabolites by compartment: cytosol 543, extracellular space 137, periplasm 39.
The model file names no subsystems; reactions are grouped by the subsystem or pathway that their identifiers have in BiGG, VMH, KEGG or MetaCyc, so a group may be only a fragment of its pathway.

Subsystems (reactions, genes):
- Exchange and demand reactions: 138, 0
- Transport: 86, 62
- Cofactor and Prosthetic Group Biosynthesis: 71, 42
- Nucleotide Salvage Pathway: 69, 34
- Alternate Carbon Metabolism: 54, 53
- Transport, extracellular: 31, 18
- Transport, Inner Membrane: 29, 22
- Transport, Outer Membrane Porin: 23, 0
- Glycolysis / Gluconeogenesis: 21, 22
- Purine and Pyrimidine Biosynthesis: 20, 13
- Valine, leucine, and isoleucine metabolism: 18, 13
- Tyrosine, Tryptophan, and Phenylalanine Metabolism: 18, 11
- Cell Envelope Biosynthesis: 17, 16
- Arginine and proline metabolism: 15, 12
- Methionine Metabolism: 15, 11
- Nucleotide Metabolism: 14, 4
- Membrane Lipid Metabolism: 13, 10
- Butanoate metabolism: 12, 11
- Pyruvate metabolism: 11, 17
- Amino Acid Metabolism: 11, 2
- Histidine metabolism: 11, 10
- Cofactor and Prosthetic Group Metabolism: 11, 7
- Pentose phosphate pathway: 11, 9
- Threonine and Lysine Metabolism: 10, 7
- Reactions with no subsystem: 10, 7
- ATP-driven transport: 10, 8
- Amino acids and related molecules: 10, 7
- Murein Recycling: 7, 2
- Lipids: 7, 2
- Purine metabolism: 7, 5
- Pyrimidine metabolism: 7, 5
- Oxidative Phosphorylation: 7, 8
- Inorganic Ion Transport and Metabolism: 7, 1
- Starch and sucrose metabolism: 7, 3
- Glycine and Serine Metabolism: 7, 7
- Citric Acid Cycle: 6, 6
- Metabolite Repair: 6, 1
- Methylglyoxal Metabolism: 5, 2
- Alanine and Aspartate Metabolism: 5, 6
- Glycine, serine and threonine metabolism: 5, 4
- Aromatic Compound degradation: 5, 1
- Transport of unknown mechanism: 5, 0
- Pyrimidine catabolism: 5, 3
- Fructose and mannose metabolism: 5, 3
- Glutamate metabolism: 5, 5
- Folate Metabolism: 5, 4
- Central Metabolism: 4, 3
- Fatty Acid Degradation: 4, 1
- Lysine biosynthesis: 4, 2
- Cysteine Metabolism: 4, 7
- Nitrogen metabolism: 4, 2
- Alternate Carbon and Nitrogen source, D Amino acids Metabolism: 3, 0
- Nucleotides and nucleic acids: 3, 2
- Vitamins and Cofactor Biosynthesis: 3, 1
- Thiamine metabolism: 3, 3
- Glycerolipid metabolism: 3, 5
- Oxidoreduction of electron transfer metabolites: 3, 9
- Galactose metabolism: 3, 2
- Valine, leucine and isoleucine degradation: 3, 4
- One carbon pool by folate: 3, 2
- Glyoxylate and dicarboxylate metabolism: 3, 4
- Murein Biosynthesis: 3, 2
- Stickland Reaction: 3, 1
- Anaplerotic Reactions: 3, 3
- PHAs Metabolism: 3, 1
- 1 2 Propanediol Catabolism: 2, 5
- Selenoamino acid metabolism: 2, 1
- Sulfur metabolism: 2, 0
- Glycerophospholipid metabolism: 2, 2
- Carbohydrate Metabolism: 2, 1
- Folate biosynthesis: 2, 0
- Riboflavin metabolism: 2, 2
- Carbohydrates and related molecules: 2, 1
- Glyoxylate Metabolism: 2, 2
- Amino acid metabolism: Valine, Leucine and Isoleucine biosynthesis: 2, 1
- Nicotinate and nicotinamide metabolism: 2, 0
- Channel-type facilitator: 2, 4
- Biomass and maintenance functions: 2, 2
- TCA cycle: 2, 3
- Gluconeogenesis: 2, 0
- Phenylalanine, tyrosine and tryptophan biosynthesis: 2, 1
- Secondary transporters: 2, 2
- Alternate Carbon: 1, 0
- Alternate Carbon and Nitrogen source, Dipeptide Metabolism: 1, 0
- Pantothenate and CoA biosynthesis: 1, 0
- Aminosugars metabolism: 1, 0
- Alternate Carbon, Butanediol Metabolism: 1, 1
- Nucleotides: 1, 1
- Vitamins & Cofactor Biosynthesis: 1, 0
- Coenzymes and prosthetic groups: 1, 1
- IMP Biosynthesis: 1, 1
- Transport, ABC system: 1, 3
- Ubiquinone Biosynthesis: 1, 0
- Alternate Carbon and Nitrogen source, Amines and Polyamines Metabolism: 1, 0
- ROS Detoxification: 1, 0
- Other Amino Acid Metabolism: 1, 2
- Carbon metabolism: 1, 1
- Transport, Outer Membrane: 1, 0
- Alternate Carbon and Nitrogen source, Ectoine Metabolism: 1, 1
- Fatty acid activation: 1, 0
- Energy Metabolism: 1, 2
- Fatty Acid Metabolism: 1, 0
- Iron uptake and metabolism: 1, 0
- Vitamin B12 and protoheme metabolism: 1, 1
- Lipid Metabolism: 1, 1
- Glutathione metabolism: 1, 0
- Nitrite metabolism: 1, 1
- Fatty acid synthesis: 1, 3
- Fatty acid elongation: 1, 4
- Terpenoid backbone biosynthesis: 1, 1
- Cysteine and methionine metabolism: 1, 1
- NAD Metabolism: 1, 1
- Other: 1, 0
- D-Arginine and D-ornithine metabolism: 1, 1
- CoA Biosynthesis: 1, 1
- Pentose and glucuronate interconversions: 1, 1
- PEP-dependent transporter: 1, 2
- Sulfur Cysteine and methionine metabolism: 1, 0
- Amino sugar and nucleotide sugar metabolism: 1, 1
- Arginine and proline metabolism;Urea cycle and metabolism of amino groups: 1, 0
- Intracellular demand: 1, 0

Biomass reaction Biomass reaction: 0.000223 10-Formyltetrahydrofolate + 0.513689 L-Alanine + 0.000223 S-Adenosyl-L-methionine + 0.295792 L-Arginine + 0.241055 L-Asparagine + 0.241055 L-Aspartate + 54.1248 ATP + 0.005205 Calcium + 0.005205 Chloride + 0.000576 Coenzyme A + 0.0001 Co2+ + 0.133508 CTP + 0.000709 Copper + 0.09158 L-Cysteine + 0.026166 DATP + 0.027017 DCTP + 0.027017 DGTP + 0.026166 DTTP + 0.000223 Flavin adenine dinucleotide oxidized + 0.006715 Fe2+ + 0.007808 Iron (Fe3+) + 0.26316 L-Glutamine + 0.26316 L-Glutamate + 0.612638 Glycine + 0.215096 GTP + 48.6015 H2O + 0.094738 L-Histidine + 0.290529 L-Isoleucine + 0.195193 Potassium + 0.450531 L-Leucine + 0.343161 L-Lysine + 0.153686 L-Methionine + 0.008675 Magnesium + 0.000223 5,10-Methylenetetrahydrofolate + 0.000691 Manganese + 0.0001 Menaquinol 8 + 0.001831 Nicotinamide adenine dinucleotide + 0.000447 Nicotinamide adenine dinucleotide phosphate + 0.185265 L-Phenylalanine + 0.221055 L-Proline + 0.000223 Pyridoxal 5'-phosphate + 0.000223 Riboflavin C17H20N4O6 + 0.215792 L-Serine + 0.004338 Sulfate + 0.000223 5,6,7,8-Tetrahydrofolate + 0.000223 Thiamine diphosphate + 0.253687 L-Threonine + 0.056843 L-Tryptophan + 0.137896 L-Tyrosine + 0.1 Undecaprenyl-diphospho-N-acetylmuramoyl-(N-acetylglucosamine)-L-ala-D-glu-meso-2,6-diaminopimeloyl-D-ala-D-ala + 0.144104 UTP + 0.423162 L-Valine + 0.000341 Zinc => 53.95 ADP + 53.95 H+ + 53.9457 Phosphate + 0.773903 Diphosphate